Arginine and proline metabolism in Leuconostoc lactis KACC 91922
Subsystem of AGORA 1.03 Leuconostoc lactis KACC 91922, a genome-scale metabolic model of Leuconostoc lactis KACC 91922. It holds 22 reactions and 17 genes.

reaction | equation | compartment | EC | gene rule | PMID
1-Pyrroline-4-hydroxy-2-carboxylate aminohydrolase (decyclizing) | 1-Pyrroline-4-hydroxy-2-carboxylate + H2O + H+ <=> 2,5-Dioxopentanoate + Ammonium | cytosol | - | g.241841.CDS.593 | -
N-acetylornithine carbamoyltransferase | N(2)-acetyl-L-ornithine + Carbamoyl phosphate => N-Acetyl-L-citrulline + phosphate | cytosol | - | g.241841.CDS.122 | -
acetylornithine transaminase | N(2)-acetyl-L-ornithine + 2-Oxoglutarate <=> 2-acetamido-5-oxopentanoate + L-glutamate(1-) | cytosol | 2.6.1.11 | g.241841.CDS.1404 | -
glutamate 5-kinase | ATP + L-glutamate(1-) => ADP + L-Glutamate 5-phosphate | cytosol | 2.7.2.11 | g.241841.CDS.1383 | -
Glutamate-5-semialdehyde dehydrogenase, reversible | L-Glutamate 5-phosphate + H+ + NADPH <=> L-Glutamate 5-semialdehyde + NADP+ + phosphate | cytosol | - | g.241841.CDS.1189 | -
ornithine transacetylase | N(2)-acetyl-L-ornithine + L-glutamate(1-) <=> N-acetyl-L-glutamate(2-) + Ornithine | cytosol | 2.3.1.35 | g.241841.CDS.1165 | -
acetylglutamate kinase | N-acetyl-L-glutamate(2-) + ATP => N-acetyl-L-gamma-glutamyl phosphate(3-) + ADP | cytosol | 2.7.2.8 | g.241841.CDS.1304 or g.241841.CDS.1304 | -
putative succinylornthine synthesis (hypothetical reaction) | Ornithine + Succinate => H2O + N2-Succinyl-L-ornithine | cytosol | - | - | -
N-succinyl-L-ornithine transcarbamylase | Carbamoyl phosphate + N2-Succinyl-L-ornithine => phosphate + N-succinyl-L-citrulline | cytosol | - | - | -
N-succinyl-L-citrulline desuccinylase (spontaneous) | H2O + N-succinyl-L-citrulline => L-citrulline + H+ + Succinate | cytosol | - | - | -
amidase | 4-Guanidinobutanamide + H2O => 4-Guanidinobutanoate + Ammonium | cytosol | 3.5.1.4 | g.241841.CDS.1306 | -
amidase | H2O + 2-Phenylacetamide => Ammonium + phenylacetate | cytosol | 3.5.1.11, 3.5.1.4 | g.241841.CDS.1306 | -
amidase | Acetamide + H2O => acetate + Ammonium | cytosol | 3.5.1.4 | g.241841.CDS.1306 | -
amidase | Acrylamide + H2O => acrylate + Ammonium | cytosol | 3.5.1.4 | g.241841.CDS.1306 | -
L-Erythro-4-Hydroxyglutamate:2-Oxoglutarate Aminotransferase | 2-Oxoglutarate + erythro-4-hydroxy-L-glutamate(1-) => 4-hydroxy-2-oxoglutarate(2-) + L-glutamate(1-) | cytosol | 2.6.1.23 | g.241841.CDS.1590 or g.241841.CDS.234 or g.241841.CDS.702 or g.241841.CDS.207 or g.241841.CDS.463 | -
gamma-glutamyl-gamma aminobutyric acid dehydrogenase | gamma-glutamyl-gamma-butyraldehyde + H2O + NADP+ <=> gamma-glutamyl-gamma aminobutyric acid + 2 H+ + NADPH | cytosol | 1.2.1.- | g.241841.CDS.1407 | -
Gamma-glutamyl-gamma aminobutyric acid dehydrogenase, NAD | gamma-glutamyl-gamma-butyraldehyde + H2O + NAD+ <=> gamma-glutamyl-gamma aminobutyric acid + 2 H+ + NADH | cytosol | - | g.241841.CDS.1407 | -
methylthioadenosine nucleosidase | 5-Methylthioadenosine + H2O => 5-Methylthio-D-ribose + Adenine | cytosol | 3.2.2.16, 3.2.2.9 | g.241841.CDS.907 and g.241841.CDS.907 | -
L-ProlineNADP+ 5-oxidoreductase | NADP+ + L-proline <=> 1-Pyrroline-5-carboxylate + 2 H+ + NADPH | cytosol | - | g.241841.CDS.628 | -
L-ProlineNAD+ 5-Oxidoreductase | NAD+ + L-proline => 1-Pyrroline-5-carboxylate + 2 H+ + NADH | cytosol | 1.5.1.2, 1.5.99.8 | g.241841.CDS.628 | -
Spermidine acetyltransferase | Acetyl-CoA + Spermidine => N(1)-acetylspermidinium(2+) + CoA + H+ | cytosol | 2.3.1.57 | g.241841.CDS.160 | -
Spermidine acetyltransferase (N8) | Acetyl-CoA + Spermidine => CoA + H+ + N(8)-acetylspermidinium(2+) | cytosol | 2.3.1.57, 2.6.1.29 | g.241841.CDS.160 | -